# Cardiolipin Biosynthesis CL(16:0/18:4(6Z,9Z,12Z,15Z)/20:3(11Z,14Z,17Z)/18:0) (SMP0206782)

Organism: Homo sapiens
Category: Metabolite Pathway / Metabolic

## Summary
Cardiolipin (CL) is an important component of the inner mitochondrial membrane where it constitutes about 20% of the total lipid composition. It is essential for the optimal function of numerous enzymes that are involved in mitochondrial energy metabolism (Wikipedia). Cardiolipin biosynthesis occurs mainly in the mitochondria, but there also exists an alternative synthesis route for CDP-diacylglycerol that takes place in the endoplasmic reticulum. This second route may supplement this pathway. All membrane-localized enzymes are coloured dark green in the image. First, dihydroxyacetone phosphate (or glycerone phosphate) from glycolysis is used by the cytosolic enzyme glycerol-3-phosphate dehydrogenase [NAD(+)] to synthesize sn-glycerol 3-phosphate. Second, the mitochondrial outer membrane enzyme glycerol-3-phosphate acyltransferase esterifies an acyl-group to the sn-1 position of sn-glycerol 3-phosphate to form 1-acyl-sn-glycerol 3-phosphate (lysophosphatidic acid or LPA). Third, the enzyme 1-acyl-sn-glycerol-3-phosphate acyltransferase converts LPA into phosphatidic acid (PA or 1,2-diacyl-sn-glycerol 3-phosphate) by esterifying an acyl-group to the sn-2 position of the glycerol backbone. PA is then transferred to the inner mitochondrial membrane to continue cardiolipin synthesis. Fourth, magnesium-dependent phosphatidate cytidylyltransferase catalyzes the conversion of PA into CDP-diacylglycerol. Fifth, CDP-diacylglycerol--glycerol-3-phosphate 3-phosphatidyltransferase synthesizes phosphatidylglycerophosphate (PGP). Sixth, phosphatidylglycerophosphatase and protein-tyrosine phosphatase dephosphorylates PGP to form phosphatidylglycerol (PG). Last, cardiolipin synthase catalyzes the synthesis of cardiolipin by transferring a phosphatidyl group from a second CDP-diacylglycerol to PG. It requires a divalent metal cation cofactor.

## Reactions among these elements
1. Dihydroxyacetone phosphate + NADH => Glycerol 3-phosphate + NAD; enzyme: Glycerol-3-phosphate dehydrogenase [NAD(+)], cytoplasmic (GPD1)
2. LysoPA(16:0/0:0) + Stearidonoyl-CoA => Coenzyme A + PA(16:0/18:4(6Z,9Z,12Z,15Z)); enzyme: 1-Acyl-sn-glycerol-3-phosphate acyltransferase epsilon

## Proteins
Glycerol-3-phosphate dehydrogenase [NAD(+)], cytoplasmic (GPD1, P21695); 1-Acyl-sn-glycerol-3-phosphate acyltransferase epsilon (AGPAT5, Q9NUQ2); Phosphatidate cytidylyltransferase 2 (CDS2, O95674); CDP-diacylglycerol--glycerol-3-phosphate 3-phosphatidyltransferase, mitochondrial (PGS1, Q32NB8); Phosphatidylglycerophosphatase and protein-tyrosine phosphatase 1 (PTPMT1, Q8WUK0); Cardiolipin synthase (CRLS1, Q9UJA2); Glycerol-3-phosphate acyltransferase

## Genes in the diagram
GPAM

## Metabolites
Coenzyme A; Cytidine monophosphate; Cytidine triphosphate; Dihydroxyacetone phosphate; Glycerol 3-phosphate; Hydrogen Ion; LysoPA(16:0/0:0); NAD; NADH; PA(16:0/18:4(6Z,9Z,12Z,15Z)); PG(16:0/16:0); Phosphate; Pyrophosphate; Stearidonoyl-CoA; Water

## References
PMID 16678169, PMID 21173190, PMID 22409430, PMID 16460752, PMID 24549054, PMID 7772607, PMID 14702039, PMID 17974005